Cardiolipin Biosynthesis CL(i-12:0/i-22:0/i-12:0/a-25:0) (SMP0054407, PW055315)

Organism: Homo sapiens
Category: Disease

Reactions and transport:
1. NADH + Dihydroxyacetone phosphate + Hydrogen Ion => NAD + Glycerol 3-phosphate; catalysed by Glycerol-3-phosphate dehydrogenase [NAD(+)], cytoplasmic (GPD1)
2. Isododecanoyl-CoA + Glycerol 3-phosphate => Coenzyme A + LPA(i-12:0/0:0); catalysed by Glycerol-3-phosphate acyltransferase 1, mitochondrial (GPAM)
3. LPA(i-12:0/0:0) + Isodocosanoyl-CoA => Coenzyme A + PA(i-12:0/i-22:0); catalysed by 1-acyl-sn-glycerol-3-phosphate acyltransferase epsilon (AGPAT5)
4. PA(i-12:0/i-22:0) + Cytidine triphosphate => CDP-DG(i-12:0/i-22:0) + Pyrophosphate; catalysed by Phosphatidate cytidylyltransferase 2 (CDS2); EC 2.7.7.41
5. CDP-DG(i-12:0/i-22:0) + Glycerol 3-phosphate => Cytidine monophosphate + PGP(i-12:0/i-22:0); catalysed by CDP-diacylglycerol--glycerol-3-phosphate 3-phosphatidyltransferase, mitochondrial (PGS1); EC 2.7.8.5
6. Water + PGP(i-12:0/i-22:0) => PG(i-12:0/i-22:0) + Phosphate; catalysed by Phosphatidylglycerophosphatase and protein-tyrosine phosphatase 1 (PTPMT1)
7. PG(i-12:0/i-22:0) + CDP-DG(i-12:0/a-25:0) => Cytidine monophosphate + CL(i-12:0/i-22:0/i-12:0/a-25:0); catalysed by Cardiolipin synthase (CRLS1)

Linked pathways:
Glycolysis via Dihydroxyacetone phosphate

Proteins:
Phosphatidate cytidylyltransferase 2 (CDS2, O95674); Cardiolipin synthase (CRLS1, Q9UJA2); CDP-diacylglycerol--glycerol-3-phosphate 3-phosphatidyltransferase, mitochondrial (PGS1, Q32NB8); Glycerol-3-phosphate acyltransferase 1, mitochondrial (GPAM, Q9HCL2); Glycerol-3-phosphate dehydrogenase [NAD(+)], cytoplasmic (GPD1, P21695); Phosphatidylglycerophosphatase and protein-tyrosine phosphatase 1 (PTPMT1, Q8WUK0); 1-acyl-sn-glycerol-3-phosphate acyltransferase epsilon (AGPAT5, Q9NUQ2)

Metabolites:
CDP-DG(i-12:0/a-25:0); CDP-DG(i-12:0/i-22:0); CL(i-12:0/i-22:0/i-12:0/a-25:0); Coenzyme A; Cytidine monophosphate; Cytidine triphosphate; Dihydroxyacetone phosphate; Glycerol 3-phosphate; Hydrogen Ion; Isodocosanoyl-CoA; Isododecanoyl-CoA; LPA(i-12:0/0:0); NAD; NADH; PA(i-12:0/i-22:0); PG(i-12:0/i-22:0); PGP(i-12:0/i-22:0); Phosphate; Pyrophosphate; Water

Description:
Cardiolipin (CL) is an important component of the inner mitochondrial membrane where it constitutes about 20% of the total lipid composition. It is essential for the optimal function of numerous enzymes that are involved in mitochondrial energy metabolism. (Wikipedia) Cardiolipin biosynthesis occurs mainly in the mitochondria, but there also exists an alternative synthesis route for CDP-diacylglycerol that takes place in the endoplasmic reticulum. This second route may supplement this pathway. All membrane-localized enzymes are coloured dark green in the image. First, dihydroxyacetone phosphate (or glycerone phosphate) from glycolysis is used by the cytosolic enzyme glycerol-3-phosphate dehydrogenase [NAD(+)] to synthesize sn-glycerol 3-phosphate. Second, the mitochondrial outer membrane enzyme glycerol-3-phosphate acyltransferase esterifies an acyl-group to the sn-1 position of sn-glycerol 3-phosphate to form 1-acyl-sn-glycerol 3-phosphate (lysophosphatidic acid or LPA). Third, the enzyme 1-acyl-sn-glycerol-3-phosphate acyltransferase converts LPA into phosphatidic acid (PA or 1,2-diacyl-sn-glycerol 3-phosphate) by esterifying an acyl-group to the sn-2 position of the glycerol backbone. PA is then transferred to the inner mitochondrial membrane to continue cardiolipin synthesis. Fourth, magnesium-dependent phosphatidate cytidylyltransferase catalyzes the conversion of PA into CDP-diacylglycerol. Fifth, CDP-diacylglycerol--glycerol-3-phosphate 3-phosphatidyltransferase synthesizes phosphatidylglycerophosphate (PGP). Sixth, phosphatidylglycerophosphatase and protein-tyrosine phosphatase dephosphorylates PGP to form phosphatidylglycerol (PG). Last, cardiolipin synthase catalyzes the synthesis of cardiolipin by transferring a phosphatidyl group from a second CDP-diacylglycerol to PG. It requires a divalent metal cation cofactor. Newly synthesized cardiolipins undergo remodeling, a process carried out by the enzyme tafazzin. A mutated tafazzin gene disrupts this post-synthetic remodeling and causes Barth syndrome (BTHS), an X-linked human disease (PMID: 16973164). BTHS patients seem to lack acyl specificity and consequently, many potential cardiolipin species can exist (PMID: 16226238).

References:
PMID 16678169, PMID 21173190, PMID 22409430, PMID 18238778, PMID 16460752, PMID 24549054, PMID 7772607, PMID 14702039, PMID 17974005